One subsystem of AGORA2 Escherichia coli C639 08, a genome-scale metabolic model of Escherichia coli C639 08, version 2.01: 26 reactions and 46 genes.

reaction | equation | compartment | EC | gene rule | PMID
aconitase (half-reaction A, Citrate hydro-lyase) | Citrate <=> cis-Aconitate + H2O | cytosol | 4.2.1.3 | ECC63908_RS01700 or (ECC63908_RS08675 and ECC63908_RS08675) | -
aconitase (half-reaction B, Isocitrate hydro-lyase) | cis-Aconitate + H2O <=> Isocitrate | cytosol | 4.2.1.3 | ECC63908_RS01700 or (ECC63908_RS08675 and ECC63908_RS08675) | -
isocitrate dehydrogenase NAD irreversible | Isocitrate + NAD+ => 2-Oxoglutarate + CO2 + NADH | cytosol | - | - | -
2-oxoglutarate dehydrogenase | 2-Oxoglutarate + H+ + Thiamine diphosphate => 3-Carboxy-1-hydroxypropyl-ThPP + CO2 | cytosol | 1.2.4.2 | 1126911.3.334_13.peg or 1126911.3.4327_12.peg or 1126911.3.4328_11.peg or 1126911.3.860_11.peg or 1126911.3.861_12.peg or 1126911.3.862_13.peg | -
3-Carboxy-1-hydroxypropyl-ThPP:lipoamide | 3-Carboxy-1-hydroxypropyl-ThPP + lipoamide <=> S-Succinyldihydrolipoamide + Thiamine diphosphate | cytosol | 1.2.4.2 | 1126911.3.334_13.peg or 1126911.3.4327_12.peg or 1126911.3.4328_11.peg or 1126911.3.860_11.peg or 1126911.3.861_12.peg or 1126911.3.862_13.peg | -
Isocitrate Dehydrogenase (NADP) | Isocitrate + NADP+ => 2-Oxoglutarate + CO2 + NADPH | cytosol | 1.1.1.42 | 1126911.3.1858_7.peg | -
Isocitrate lyase | Isocitrate => glyoxylate + Succinate | cytosol | 4.1.3.1 | 1126911.3.814_41.peg | -
succinate dehydrogenase | FAD + Succinate => FADH2 + Fumarate | cytosol | - | - | -
fumarate reductase | Fumarate + Menaquinol 8 => Menaquinone 8 + Succinate | cytosol | 1.3.99.1 | 1126911.3.925_24.peg or 1126911.3.926_26.peg | -
Malate dehydrogenase (menaquinone 8 as acceptor) | L-malate + Menaquinone 8 => Menaquinol 8 + Oxaloacetate | cytosol | 1.1.5.4 | 1126911.3.1529_40.peg | -
Malate Dehydrogenase | L-malate + NAD+ <=> H+ + NADH + Oxaloacetate | cytosol | 1.1.1.299, 1.1.1.37 | 1126911.3.3871_38.peg or 1126911.3.4394_38.peg or 1126911.3.4641_38.peg or 1126911.3.866_38.peg | -
ITP oxaloacetate carboxy lyase adding ITP phosphoenolpyruvate forming, irreversible | ITP(3-) + Oxaloacetate => CO2 + IDP(3-) + Phosphoenolpyruvate | cytosol | - | WP_000050149.1 or ECC63908_RS03695 | -
Oxaloacetate synthase, reversible | Citrate + CoA + H+ <=> Acetyl-CoA + H2O + Oxaloacetate | cytosol | 2.3.3.1, 2.3.3.3, 4.1.3.7 | 1126911.3.4335.peg | -
phosphoenolpyruvate carboxykinase | ATP + Oxaloacetate => ADP + CO2 + Phosphoenolpyruvate | cytosol | 4.1.1.49 | ECC63908_RS13105 | -
succinate dehydrogenase (irreversible) (menaquinone8) | Menaquinone 8 + Succinate => Fumarate + Menaquinol 8 | cytosol | - | 1126911.3.4332_33.peg or 1126911.3.4333_29.peg | -
fumarate reductase | 2-Demethylmenaquinol 8 + Fumarate => 2-Demethylmenaquinone 8 + Succinate | cytosol | 1.3.99.1 | 1126911.3.925_24.peg or 1126911.3.926_26.peg | -
succinate dehydrogenase (irreversible) | Ubiquinone-8 + Succinate => Fumarate + Ubiquinol-8 | cytosol | 1.3.5.2 | 1126911.3.4332_33.peg or 1126911.3.4333_29.peg | -
fumarate reductase | Fumarate + Ubiquinol-8 => Ubiquinone-8 + Succinate | cytosol | 1.3.99.1 | - | -
succinyl-CoA synthetase (ADP-forming) | ATP + CoA + Succinate <=> ADP + phosphate + Succinyl-CoA | cytosol | 6.2.1.5 | 1126911.3.4325_20.peg or 1126911.3.4326_21.peg or 1126911.3.863_21.peg or 1126911.3.864_20.peg | -
succinyl-CoA:enzyme N6-(dihydrolipoyl)lysine S-succinyltransferase, irreversible | dihydrolipoamide + Succinyl-CoA => S-Succinyldihydrolipoamide + CoA | cytosol | - | 1126911.3.334_13.peg or 1126911.3.4327_12.peg or 1126911.3.4328_11.peg or 1126911.3.860_11.peg or 1126911.3.861_12.peg or 1126911.3.862_13.peg | -
Fumarase | Fumarate + H2O <=> L-malate | cytosol | 4.2.1.2 | 1126911.3.1149_36.peg or 1126911.3.1150_34.peg or 1126911.3.940_36.peg or 1126911.3.958_35.peg | -
(S)-Malate:FAD oxidoreductase, irreversible | FAD + L-malate => FADH2 + Oxaloacetate | cytosol | - | ECC63908_RS07650 or WP_000758092.1 | -
Malate dehydrogenase (ubiquinone 8 as acceptor) | L-malate + Ubiquinone-8 => Oxaloacetate + Ubiquinol-8 | cytosol | 1.1.5.4 | 1126911.3.1529_40.peg | -
malic enzyme (NAD) | L-malate + NAD+ => CO2 + NADH + Pyruvate | cytosol | 1.1.1.38 | ECC63908_RS00230 or WP_000433486.1 | -
Citrate Lyase | Citrate => Acetate + Oxaloacetate | cytosol | 4.1.3.6 | ECC63908_RS18130 or ECC63908_RS18125 or ECC63908_RS18135 | -
succinate dehyrdogenase | FADH2 + Ubiquinone-8 <=> FAD + Ubiquinol-8 | cytosol | 1.3.99.1 | ((ECC63908_RS22185 or ECC63908_RS04640) and (ECC63908_RS04635 or WP_000775540.1 or ECC63908_RS22190 or ECC63908_RS14550)) or ECC63908_RS22200 or ECC63908_RS22195 | -

Subsystem: Citric acid cycle